pyrimidine ribonucleosides degradation in an organism or community that the file does not name
Subsystem of ER (cumbof/muODE), a genome-scale metabolic model of an organism or community that the file does not name. It holds 5 reactions and 2 genes.

1. Uridine:phosphate alpha-D-ribosyltransferase (rxn01366_c0), EC 2.4.2.3, 2.4.2.2
   Phosphate + Uridine <-> Uracil + Ribose 1-phosphate  (cytosol)
   Genes: CP001107_1_257
   KEGG R01876; MetaNetX MNXR103377

2. deoxyuridine:orthophosphate 2-deoxy-D-ribosyltransferase (rxn01799_c0), EC 2.4.2.1
   Phosphate + Deoxyuridine <-> Uracil + deoxyribose-1-phosphate  (cytosol)
   Genes: CP001107_1_262
   KEGG R02484; MetaNetX MNXR97818

3. Cytidine:orthophosphate alpha-D-ribosyltransferase (rxn01648_c0), EC 2.4.2.3, 2.4.2.2
   Phosphate + Cytidine <-> Ribose 1-phosphate + Cytosine  (cytosol)
   Genes: CP001107_1_257
   KEGG R02296; MetaNetX MNXR103376

4. 5-fluorouridine:phosphate alpha-D-ribosyltransferase (rxn11757_c0), EC 2.4.2.3, 2.4.2.2
   Ribose 1-phosphate + 5-FU <-> Phosphate + 5-Fluorouridine  (cytosol)
   Genes: CP001107_1_257
   KEGG R08229; MetaNetX MNXR111790

5. Pyrimidine-nucleoside:orthophosphate alpha-D-ribosyltransferase (rxn01650_c0), EC 2.4.2.3, 2.4.2.2
   Phosphate + N-D-Ribosylpyrimidine -> H+ + Ribose 1-phosphate + Pyrimidine  (cytosol)
   Genes: CP001107_1_257
   KEGG R02298; MetaNetX MNXR107431

Genes: CP001107_1_257, CP001107_1_262